Shewanella_pealeana_ATCC_700345_SEED_model (yw595/SEED): genome-scale metabolic model of Shewanella pealeana ATCC 700345
File Seed398579.3.xml in the GitHub repository yw595/SEED.

The model has 1296 reactions, 1174 metabolites and 846 genes. Metabolites by compartment: cytosol 987, extracellular 187.

Subsystems (reactions, genes):
- Reactions with no subsystem: 619, 312
- Exchange and demand reactions: 94, 0
- Fatty Acid Biosynthesis FASII: 33, 15
- Purine conversions: 33, 24
- pyrimidine conversions: 31, 19
- Folate Biosynthesis: 20, 14
- Methionine Biosynthesis: 18, 16
- Branched-Chain Amino Acid Biosynthesis: 16, 13
- TCA Cycle: 15, 19
- KDO2-Lipid A biosynthesis: 14, 14
- De Novo Purine Biosynthesis: 12, 11
- Heme and Siroheme Biosynthesis: 12, 13
- Pyridoxin (Vitamin B6) Biosynthesis: 10, 9
- Leucine Degradation and HMG-CoA Metabolism: 10, 14
- Mevalonate Branch of Isoprenoid Biosynthesis: 9, 7
- Histidine Biosynthesis: 9, 8
- Glutamine, Glutamate, Aspartate and Asparagine Biosynthesis: 9, 11
- Tryptophan synthesis: 9, 7
- Formaldehyde assimilation: Ribulose monophosphate pathway: 9, 9
- Coenzyme A Biosynthesis: 9, 8
- Arginine Biosynthesis: 8, 8
- Sialic Acid Metabolism: 8, 7
- Isoleucine degradation: 8, 17
- NAD and NADP cofactor biosynthesis global: 8, 8
- Pterin biosynthesis: 8, 4
- Riboflavin, FMN and FAD metabolism: 8, 7
- Valine degradation: 8, 14
- n-Phenylalkanoic acid degradation: 8, 13
- Arginine and Ornithine Degradation: 7, 8
- Common Pathway For Synthesis of Aromatic Compounds (DAHP synthase to chorismate): 7, 11
- Glycerol and Glycerol-3-phosphate Uptake and Utilization: 7, 5
- Polyamine Metabolism: 7, 8
- Ubiquinone Biosynthesis: 7, 8
- Lysine Biosynthesis DAP Pathway: 7, 8
- Menaquinone and Phylloquinone Biosynthesis: 7, 7
- Proline, 4-hydroxyproline uptake and utilization: 6, 4
- Glycolysis and Gluconeogenesis: 6, 7
- Methylcitrate cycle: 6, 5
- Inorganic Sulfur Assimilation: 6, 9
- Pyruvate metabolism I: anaplerotic reactions, PEP: 6, 8
- Coenzyme B12 biosynthesis: 6, 6
- Deoxyribose and Deoxynucleoside Catabolism: 6, 7
- Pyruvate Alanine Serine Interconversions: 6, 5
- Pentose phosphate pathway: 5, 4
- Proline Synthesis: 5, 4
- Cobalamin synthesis: 5, 5
- LOS core oligosaccharide biosynthesis: 5, 4
- Thiamin biosynthesis: 5, 3
- Fermentations: Mixed acid: 4, 4
- Lactose and Galactose Uptake and Utilization: 4, 5
- Biotin biosynthesis: 4, 4
- Histidine Degradation: 4, 4
- Threonine and Homoserine Biosynthesis: 4, 5
- MLST: 4, 3
- Threonine degradation: 3, 4
- dTDP-rhamnose synthesis: 3, 6
- Pyruvate metabolism II: acetyl-CoA, acetogenesis from pyruvate: 3, 5
- Inositol catabolism: 3, 3
- Butanol Biosynthesis: 3, 7
- Isoprenoid Biosynthesis: 3, 2
- Serine Biosynthesis: 3, 6
- Alanine biosynthesis: 3, 4
- Glycine cleavage system: 3, 4
- Fermentations: Lactate: 3, 2
- Glycerolipid and Glycerophospholipid Metabolism in Bacteria: 3, 6
- Macromolecule biosynthesis: 3, 103
- Ribitol, Xylitol, Arabitol, Mannitol and Sorbitol utilization: 2, 2
- Acetyl-CoA fermentation to Butyrate: 2, 3
- CMP-N-acetylneuraminate Biosynthesis: 2, 2
- Chitin and N-acetylglucosamine utilization: 2, 3
- Siderophore enterobactin biosynthesis and ferric enterbactin transport: 2, 3
- Aromatic amino acid degradation: 2, 2
- Teichoic and lipoteichoic acids biosynthesis: 2, 2
- Methylglyoxal Metabolism: 2, 2
- Protection from Reactive Oxygen Species: 2, 3
- Phenylalanine and Tyrosine Branches from Chorismate: 2, 1
- Threonine anaerobic catabolism gene cluster: 2, 2
- Glyoxylate bypass: 2, 3
- Choline and Betaine Uptake and Betaine Biosynthesis: 2, 1
- Catechol branch of beta-ketoadipate pathway: 2, 3
- D-ribose utilization: 2, 3
- Carotenoids: 2, 2
- Glutathione synthesis: 2, 3
- Serine-glyoxylate cycle: 2, 3
- Methicillin resistance in Staphylococci: 1, 1
- Protein Acetylation and Deacetylation in Bacteria: 1, 1
- Di-Inositol-Phosphate biosynthesis: 1, 1
- Calvin-Benson cycle: 1, 1
- Lipid A-Ara4N pathway ( Polymyxin resistance ): 1, 1
- Glu-tRNA(Gln) transamidation: 1, 1
- Glycolate, glyoxylate interconversions: 1, 1
- Biphenyl Degradation: 1, 1
- Chorismate Synthesis: 1, 2
- tRNA modification Archaea Henri: 1, 1
- Beta-Glucoside Metabolism: 1, 1
- N-linked Glycosylation in Bacteria: 1, 1
- Maltose and Maltodextrin Utilization: 1, 1
- Sucrose Metabolism: 1, 1
- Phenylalanine synthesis: 1, 1
- One-carbon metabolism by tetrahydropterines: 1, 1
- Propanediol utilization: 1, 1
- Formate dehydrogenase: 1, 7
- tRNA processing: 1, 14
- D-galactarate, D-glucarate and D-glycerate catabolism: 1, 1
- Entner-Doudoroff Pathway: 1, 1
- Terminal cytochrome C oxidases: 1, 8
- Glyoxylate Synthesis: 1, 1

Biomass reaction Biomass: 34.7965 H2O + 40.1701 ATP + 0.00556904 NAD + 0.00556904 NADP + 0.00556904 CoA + 0.00556904 FAD + 0.00556904 Pyridoxal phosphate + 0.00556904 S-Adenosyl-L-methionine + 0.256013 L-Glutamate + 0.00556904 Mn2+ + 0.595803 Glycine + 0.00556904 Zn2+ + 0.500058 L-Alanine + 0.209101 GTP + 0.333546 L-Lysine + 0.234679 L-Aspartate + 0.00556904 Sulfate + 0.288275 L-Arginine + 0.129877 CTP + 0.256013 L-Glutamine + 0.209702 L-Serine + 0.00556904 Cu2+ + 0.149341 L-Methionine + 0.140267 UTP + 0.00556904 Ca2+ + 0.0551573 L-Tryptophan + 0.180562 L-Phenylalanine + 0.134251 L-Tyrosine + 0.0889802 L-Cysteine + 0.00556904 Cl- + 0.438657 L-Leucine + 0.0130015 dATP + 0.0926226 L-Histidine + 0.215426 L-Proline + 0.234679 L-Asparagine + 0.00556904 Co2+ + 0.411598 L-Valine + 0.246647 L-Threonine + 0.00556904 Calomide + 0.00556904 K+ + 0.00556904 Riboflavin + 0.0104932 dGTP + 0.00556904 Mg_Mg + 0.00556904 Spermidine + 0.282551 L-Isoleucine + 0.0104932 dCTP + 0.0130015 TTP + 0.0290879 Bactoprenyl diphosphate + 0.00556904 Fe2+ + 0.00556904 fe3 + 0.00556904 ACP + 0.00556904 2-Demethylmenaquinone 8 + 0.0290879 core oligosaccharide lipid A + 0.00556904 Menaquinone 8 + 0.010648 phosphatidylethanolamine dioctadecanoyl + 0.010648 Phosphatidylglycerol dioctadecanoyl + 0.0290879 Peptidoglycan polymer (n subunits) + 0.010648 Diisoheptadecanoylphosphatidylethanolamine + 0.010648 Dianteisoheptadecanoylphosphatidylethanolamine + 0.010648 Diisoheptadecanoylphosphatidylglycerol + 0.010648 Dianteisoheptadecanoylphosphatidylglycerol + 0.010648 Stearoylcardiolipin (B. subtilis) + 0.010648 Isoheptadecanoylcardiolipin (B. subtilis) + 0.010648 Anteisoheptadecanoylcardiolipin (B. subtilis) + Protein biosynthesis + DNA replication + RNA transcription => 40 ADP + 39.9944 Phosphate + 0.602393 PPi + 40 H+ + 0.00556904 Dimethylbenzimidazole + 0.00556904 Cobinamide + Biomass + 0.00556904 apo-ACP + 0.0290879 Peptidoglycan polymer (n-1 subunits)